Exchange and demand reactions in an organism or community that the file does not name
Subsystem of Mergem of iABA974 (mergem v1.1.0) (AzizBenA/iABA974_SoF1_GEM), a genome-scale metabolic model of an organism or community that the file does not name. It holds 23 reactions.

Boundary reactions, extracellular space, closed by default: N 2 methyl 3 5 dinitrophenyl 4 methyl 3 5 dinitroaniline; N N bis 3 5 dinitrotolyl amine; 5'-deoxyribose; Arbutin 6-phosphate; Dextrin; Enterochelin; Fe(III)dicitrate; Ferrypyoverdine P putida KT2440 specific; Fe-enterobactin; L-fuculose; Alpha D-glucose; Hexanesulfonate; Maltoheptaose; L methionine R oxide; Propanoyl phosphate; Pyoverdine P putida specific; Salmochelin-S4; Salmochelin-S4-Fe-III; Siroheme.

Boundary reactions, cytosol, leaves the system: 2-Octaprenyl-6-hydroxyphenol; P-Cresol; Heme O C49H56FeN4O5.

Boundary reactions, extracellular space, both ways: BLG_x1.